AGORA 1.03 Enterococcus phoeniculicola ATCC BAA-412: Fatty acid synthesis
Organism: Enterococcus phoeniculicola ATCC BAA-412
100 reactions and 7 genes.

- cis-dec-3-enoyl-[acyl-carrier protein] (n-C10:1) + H+ + Malonyl-[acyl-carrier protein] -> 3-oxo-cis-dodec-5-enoyl-[acyl-carrier protein] + acyl carrier protein + CO2 in the cytosol. 3-oxoacyl-[acyl-carrier-protein] synthase (n-C12:1) (EC 2.3.1.41), no gene assigned.
- acyl carrier protein + ATP + laurate -> AMP + Dodecanoyl-ACP (n-C12:0ACP) + Diphosphate in the cytosol. acyl-[acyl-carrier-protein] synthetase  (n-C12:0) (EC 6.2.1.), no gene assigned.
- Dodecanoyl-ACP (n-C12:0ACP) + H+ + Malonyl-[acyl-carrier protein] -> 3-Oxotetradecanoyl-[acyl-carrier protein] + acyl carrier protein + CO2 in the cytosol. 3-oxoacyl-[acyl-carrier-protein] synthase (n-C14:0) (EC 2.3.1.86), encoded by g.30366.CDS.3024 and g.30366.CDS.3101.
- 3-Oxotetradecanoyl-[acyl-carrier protein] + H+ + NADPH <-> (R)-3-Hydroxytetradecanoyl-[acyl-carrier protein] + NADP+ in the cytosol. 3-oxoacyl-[acyl-carrier-protein] reductase (n-C14:0) (EC 1.1.1.100, 2.3.1.-, 2.3.1.85), encoded by g.30366.CDS.298 or g.30366.CDS.2304 or g.30366.CDS.1243 or g.30366.CDS.3256.
- 2-methylpropionyl-ACP,isobutyryl-ACP + H+ + Malonyl-[acyl-carrier protein] -> 4-methyl-3-oxo-pentanoyl-ACP + acyl carrier protein + CO2 in the cytosol. 2-methylpropionyl-ACPmalonyl-[acyl-carrier-protein] C-acyltransferase (decarboxylating), encoded by g.30366.CDS.3101 and g.30366.CDS.3024.
- 4-methyl-3-oxo-pentanoyl-ACP + H+ + NADPH <-> 4-methyl-3-hydroxy-pentanoyl-ACP + NADP+ in the cytosol. 4-methyl-3-oxo-pentanoyl-ACPNADP+ oxidoreductase, encoded by g.30366.CDS.298 or g.30366.CDS.2304 or g.30366.CDS.1243 or g.30366.CDS.3256.
- 3-methylbutanoyl-ACP,isovaleryl-ACP + H+ + Malonyl-[acyl-carrier protein] -> 5-methyl-3-oxo-hexanoyl-ACP + acyl carrier protein + CO2 in the cytosol. 3-methylbutanoyl-ACPmalonyl-[acyl-carrier-protein] C-acyltransferase (decarboxylating), encoded by g.30366.CDS.3024 and g.30366.CDS.3101.
- 5-methyl-3-oxo-hexanoyl-ACP + H+ + NADPH <-> 5-methyl-3-hydroxy-hexanoyl-ACP + NADP+ in the cytosol. 5-methyl-3-oxo-hexanoyl-ACPNADP+ oxidoreductase, encoded by g.30366.CDS.3256 or g.30366.CDS.2304 or g.30366.CDS.1243 or g.30366.CDS.298.
- 5-methyl-3-hydroxy-hexanoyl-ACP -> 5-methyl-trans-hex-2-enoyl-ACP + H2O in the cytosol. 5-methyl-3-hydroxy-hexanoyl-ACP hydro-lyase, encoded by unknown gene.
- 5-methyl-trans-hex-2-enoyl-ACP + H+ + NADH -> 5-methyl-hexanoyl-ACP + NAD+ in the cytosol. 5-methyl-trans-hex-2-enoyl-ACPNAD+ oxidoreductase (A-specific), encoded by g.30366.CDS.1833.
- 5-methyl-hexanoyl-ACP + H+ + Malonyl-[acyl-carrier protein] -> 7-methyl-3-oxo-octanoyl-ACP + acyl carrier protein + CO2 in the cytosol. 5-methyl-hexanoyl-ACPmalonyl-[acyl-carrier-protein] C-acyltransferase (decarboxylating), encoded by g.30366.CDS.3101 and g.30366.CDS.3024.
- 7-methyl-3-oxo-octanoyl-ACP + H+ + NADPH <-> 7-methyl-3-hydroxy-octanoyl-ACP + NADP+ in the cytosol. 7-methyl-3-oxo-octanoyl-ACPNADP+ oxidoreductase, encoded by g.30366.CDS.298 or g.30366.CDS.2304 or g.30366.CDS.1243 or g.30366.CDS.3256.
- 7-methyl-3-hydroxy-octanoyl-ACP -> 7-methyl-trans-oct-2-enoyl-ACP + H2O in the cytosol. 7-methyl-3-hydroxy-octanoyl-ACP hydro-lyase, encoded by unknown gene.
- 7-methyl-trans-oct-2-enoyl-ACP + H+ + NADH -> 7-methyl-octanoyl-ACP + NAD+ in the cytosol. 7-methyl-trans-oct-2-enoyl-ACPNAD+ oxidoreductase (A-specific), encoded by g.30366.CDS.1833.
- 7-methyl-octanoyl-ACP + H+ + Malonyl-[acyl-carrier protein] -> 9-methyl-3-oxo-decanoyl-ACP + acyl carrier protein + CO2 in the cytosol. 7-methyl-octanoyl-ACPmalonyl-[acyl-carrier-protein] C-acyltransferase (decarboxylating), encoded by g.30366.CDS.3024 and g.30366.CDS.3101.
- 9-methyl-3-oxo-decanoyl-ACP + H+ + NADPH <-> 9-methyl-3-hydroxy-decanoyl-ACP + NADP+ in the cytosol. 9-methyl-3-oxo-decanoyl-ACPNADP+ oxidoreductase, encoded by g.30366.CDS.3256 or g.30366.CDS.298 or g.30366.CDS.1243 or g.30366.CDS.2304.
- 9-methyl-3-hydroxy-decanoyl-ACP -> 9-methyl-trans-dec-2-enoyl-ACP + H2O in the cytosol. 9-methyl-3-hydroxy-decanoyl-ACP hydro-lyase, encoded by unknown gene.
- 9-methyl-trans-dec-2-enoyl-ACP + H+ + NADH -> 9-methyl-decanoyl-ACP + NAD+ in the cytosol. 9-methyl-trans-dec-2-enoyl-ACPNAD+ oxidoreductase (A-specific), encoded by g.30366.CDS.1833.
- 9-methyl-decanoyl-ACP + H+ + Malonyl-[acyl-carrier protein] -> 11-methyl-3-oxo-dodecanoyl-ACP + acyl carrier protein + CO2 in the cytosol. 9-methyl-decanoyl-ACPmalonyl-[acyl-carrier-protein] C-acyltransferase (decarboxylating), encoded by g.30366.CDS.3101 and g.30366.CDS.3024.
- 11-methyl-3-oxo-dodecanoyl-ACP + H+ + NADPH <-> 11-methyl-3-hydroxy-dodecanoyl-ACP + NADP+ in the cytosol. 11-methyl-3-oxo-dodecanoyl-ACPNADP+ oxidoreductase, encoded by g.30366.CDS.3256 or g.30366.CDS.1243 or g.30366.CDS.2304 or g.30366.CDS.298.
- 11-methyl-3-hydroxy-dodecanoyl-ACP -> 11-methyl-trans-dodec-2-enoyl-ACP + H2O in the cytosol. 11-methyl-3-hydroxy-dodecanoyl-ACP hydro-lyase, encoded by unknown gene.
- 11-methyl-trans-dodec-2-enoyl-ACP + H+ + NADH -> 11-methyl-dodecanoyl-ACP + NAD+ in the cytosol. 11-methyl-trans-dodec-2-enoyl-ACPNAD+ oxidoreductase (A-specific), encoded by g.30366.CDS.1833.
- 11-methyl-dodecanoyl-ACP + H+ + Malonyl-[acyl-carrier protein] -> 13-methyl-3-oxo-tetra-decanoyl-ACP + acyl carrier protein + CO2 in the cytosol. 11-methyl-dodecanoyl-ACPmalonyl-[acyl-carrier-protein] C-acyltransferase (decarboxylating), encoded by g.30366.CDS.3024 and g.30366.CDS.3101.
- 13-methyl-3-oxo-tetra-decanoyl-ACP + H+ + NADPH <-> 13-methyl-3-hydroxy-tetra-decanoyl-ACP + NADP+ in the cytosol. 13-methyl-3-oxo-tetra-decanoyl-ACPNADP+ oxidoreductase, encoded by g.30366.CDS.3256 or g.30366.CDS.298 or g.30366.CDS.1243 or g.30366.CDS.2304.
- 13-methyl-3-hydroxy-tetra-decanoyl-ACP -> 13-methyl-trans-tetra-dec-2-enoyl-ACP + H2O in the cytosol. 13-methyl-3-hydroxy-tetra-decanoyl-ACP hydro-lyase, encoded by unknown gene.
- 13-methyl-trans-tetra-dec-2-enoyl-ACP + H+ + NADH -> 13-methyl-tetra-decanoyl-ACP + NAD+ in the cytosol. 13-methyl-trans-tetra-dec-2-enoyl-ACPNAD+ oxidoreductase (A-specific), encoded by g.30366.CDS.1833.
- 13-methyl-tetra-decanoyl-ACP + H+ + Malonyl-[acyl-carrier protein] -> 15-methyl-3-oxo-hexa-decanoyl-ACP + acyl carrier protein + CO2 in the cytosol. 13-methyl-tetra-decanoyl-ACPmalonyl-[acyl-carrier-protein] C-acyltransferase (decarboxylating), encoded by g.30366.CDS.3024 and g.30366.CDS.3101.
- 15-methyl-3-oxo-hexa-decanoyl-ACP + H+ + NADPH <-> 15-methyl-3-hydroxy-hexa-decanoyl-ACP + NADP+ in the cytosol. 15-methyl-3-oxo-hexa-decanoyl-ACPNADP+ oxidoreductase, encoded by g.30366.CDS.298 or g.30366.CDS.2304 or g.30366.CDS.1243 or g.30366.CDS.3256.
- 15-methyl-3-hydroxy-hexa-decanoyl-ACP -> 15-methyl-trans-hexa-dec-2-enoyl-ACP + H2O in the cytosol. 15-methyl-3-hydroxy-hexa-decanoyl-ACP hydro-lyase, encoded by unknown gene.
- 15-methyl-trans-hexa-dec-2-enoyl-ACP + H+ + NADH -> 15-methyl-hexa-decanoyl-ACP + NAD+ in the cytosol. 15-methyl-trans-hexa-dec-2-enoyl-ACPNAD+ oxidoreductase (A-specific), encoded by g.30366.CDS.1833.
- 2-methylbutanoyl-ACP,2-methylbutyryl-ACP + H+ + Malonyl-[acyl-carrier protein] -> 4-methyl-3-oxo-hexanoyl-ACP + acyl carrier protein + CO2 in the cytosol. 4-methyl-3-oxo-hexanoyl-ACPmalonyl-[acyl-carrier-protein] C-acyltransferase (decarboxylating), encoded by g.30366.CDS.3101 and g.30366.CDS.3024.
- 4-methyl-3-oxo-hexanoyl-ACP + H+ + NADPH <-> 4-methyl-3-hydroxy-hexanoyl-ACP + NADP+ in the cytosol. 4-methyl-3-oxo-hexanoyl-ACPNADP+ oxidoreductase, encoded by g.30366.CDS.3256 or g.30366.CDS.1243 or g.30366.CDS.2304 or g.30366.CDS.298.
- 4-methyl-3-hydroxy-hexanoyl-ACP -> 4-methyl-trans-hex-2-enoyl-ACP + H2O in the cytosol. 4-methyl-3-hydroxy-hexanoyl-ACP hydro-lyase, encoded by unknown gene.
- 4-methyl-trans-hex-2-enoyl-ACP + H+ + NADH -> 4-methyl-hexanoyl-ACP + NAD+ in the cytosol. 4-methyl-trans-hex-2-enoyl-ACPNAD+ oxidoreductase (A-specific), encoded by g.30366.CDS.1833.
- 4-methyl-hexanoyl-ACP + H+ + Malonyl-[acyl-carrier protein] -> 6-methyl-3-oxo-octanoyl-ACP + acyl carrier protein + CO2 in the cytosol. 4-methyl-hexanoyl-ACPmalonyl-[acyl-carrier-protein] C-acyltransferase (decarboxylating), encoded by g.30366.CDS.3101 and g.30366.CDS.3024.
- 6-methyl-3-oxo-octanoyl-ACP + H+ + NADPH <-> 6-methyl-3-hydroxy-octanoyl-ACP + NADP+ in the cytosol. 6-methyl-3-oxo-octanoyl-ACPNADP+ oxidoreductase, encoded by g.30366.CDS.1243 or g.30366.CDS.2304 or g.30366.CDS.298 or g.30366.CDS.3256.
- 6-methyl-3-hydroxy-octanoyl-ACP -> 6-methyl-trans-oct-2-enoyl-ACP + H2O in the cytosol. 6-methyl-3-hydroxy-octanoyl-ACP hydro-lyase, encoded by unknown gene.
- 6-methyl-trans-oct-2-enoyl-ACP + H+ + NADH -> 6-methyl-octanoyl-ACP + NAD+ in the cytosol. 6-methyl-trans-oct-2-enoyl-ACPNAD+ oxidoreductase (A-specific), encoded by g.30366.CDS.1833.
- 6-methyl-octanoyl-ACP + H+ + Malonyl-[acyl-carrier protein] -> 8-methyl-3-oxo-decanoyl-ACP + acyl carrier protein + CO2 in the cytosol. 6-methyl-octanoyl-ACPmalonyl-[acyl-carrier-protein] C-acyltransferase (decarboxylating), encoded by g.30366.CDS.3024 and g.30366.CDS.3101.
- 8-methyl-3-oxo-decanoyl-ACP + H+ + NADPH <-> 8-methyl-3-hydroxy-decanoyl-ACP + NADP+ in the cytosol. 8-methyl-3-oxo-decanoyl-ACPNADP+ oxidoreductase, encoded by g.30366.CDS.3256 or g.30366.CDS.2304 or g.30366.CDS.1243 or g.30366.CDS.298.
- 8-methyl-3-hydroxy-decanoyl-ACP -> 8-methyl-trans-dec-2-enoyl-ACP + H2O in the cytosol. 8-methyl-3-hydroxy-decanoyl-ACP hydro-lyase, encoded by unknown gene.
- 8-methyl-trans-dec-2-enoyl-ACP + H+ + NADH -> 8-methyl-decanoyl-ACP + NAD+ in the cytosol. 8-methyl-trans-dec-2-enoyl-ACPNAD+ oxidoreductase (A-specific), encoded by g.30366.CDS.1833.
- 8-methyl-decanoyl-ACP + H+ + Malonyl-[acyl-carrier protein] -> 10-methyl-3-oxo-dodecanoyl-ACP + acyl carrier protein + CO2 in the cytosol. 8-methyl-decanoyl-ACPmalonyl-[acyl-carrier-protein] C-acyltransferase (decarboxylating), encoded by g.30366.CDS.3101 and g.30366.CDS.3024.
- 10-methyl-3-oxo-dodecanoyl-ACP + H+ + NADPH <-> 10-methyl-3-hydroxy-dodecanoyl-ACP + NADP+ in the cytosol. 10-methyl-3-oxo-dodecanoyl-ACPNADP+ oxidoreductase, encoded by g.30366.CDS.298 or g.30366.CDS.1243 or g.30366.CDS.2304 or g.30366.CDS.3256.
- 10-methyl-3-hydroxy-dodecanoyl-ACP -> 10-methyl-trans-dodec-2-enoyl-ACP + H2O in the cytosol. 10-methyl-3-hydroxy-dodecanoyl-ACP hydro-lyase, encoded by unknown gene.
- 10-methyl-trans-dodec-2-enoyl-ACP + H+ + NADH -> 10-methyl-dodecanoyl-ACP + NAD+ in the cytosol. 10-methyl-trans-dodec-2-enoyl-ACPNAD+ oxidoreductase (A-specific), encoded by g.30366.CDS.1833.
- 10-methyl-dodecanoyl-ACP + H+ + Malonyl-[acyl-carrier protein] -> 12-methyl-3-oxo-tetra-decanoyl-ACP + acyl carrier protein + CO2 in the cytosol. 10-methyl-dodecanoyl-ACPmalonyl-[acyl-carrier-protein] C-acyltransferase (decarboxylating), encoded by g.30366.CDS.3101 and g.30366.CDS.3024.
- 12-methyl-3-oxo-tetra-decanoyl-ACP + H+ + NADPH <-> 12-methyl-3-hydroxy-tetra-decanoyl-ACP + NADP+ in the cytosol. 12-methyl-3-oxo-tetra-decanoyl-ACPNADP+ oxidoreductase, encoded by g.30366.CDS.2304 or g.30366.CDS.1243 or g.30366.CDS.298 or g.30366.CDS.3256.
- 12-methyl-3-hydroxy-tetra-decanoyl-ACP -> 12-methyl-trans-tetra-dec-2-enoyl-ACP + H2O in the cytosol. 12-methyl-3-hydroxy-tetra-decanoyl-ACP hydro-lyase, encoded by unknown gene.
- 12-methyl-trans-tetra-dec-2-enoyl-ACP + H+ + NADH -> 12-methyl-tetra-decanoyl-ACP + NAD+ in the cytosol. 12-methyl-trans-tetra-dec-2-enoyl-ACPNAD+ oxidoreductase (A-specific), encoded by g.30366.CDS.1833.
- 12-methyl-tetra-decanoyl-ACP + H+ + Malonyl-[acyl-carrier protein] -> 14-methyl-3-oxo-hexa-decanoyl-ACP + acyl carrier protein + CO2 in the cytosol. 12-methyl-tetra-decanoyl-ACPmalonyl-[acyl-carrier-protein] C-acyltransferase (decarboxylating), encoded by g.30366.CDS.3101 and g.30366.CDS.3024.
- 14-methyl-3-oxo-hexa-decanoyl-ACP + H+ + NADPH <-> 14-methyl-3-hydroxy-hexa-decanoyl-ACP + NADP+ in the cytosol. 14-methyl-3-oxo-hexa-decanoyl-ACPNADP+ oxidoreductase, encoded by g.30366.CDS.298 or g.30366.CDS.2304 or g.30366.CDS.1243 or g.30366.CDS.3256.
- 14-methyl-3-hydroxy-hexa-decanoyl-ACP -> 14-methyl-trans-hexa-dec-2-enoyl-ACP + H2O in the cytosol. 14-methyl-3-hydroxy-hexa-decanoyl-ACP hydro-lyase, encoded by unknown gene.
- 14-methyl-trans-hexa-dec-2-enoyl-ACP + H+ + NADH -> 14-methyl-hexa-decanoyl-ACP + NAD+ in the cytosol. 14-methyl-trans-hexa-dec-2-enoyl-ACPNAD+ oxidoreductase (A-specific), encoded by g.30366.CDS.1833.
- H+ + NADH + trans-Dec-2-enoyl-[acyl-carrier protein] -> Decanoyl-ACP (n-C10:0ACP) + NAD+ in the cytosol. enoyl-[acyl-carrier-protein] reductase (NADH) (n-C10:0) (EC 2.3.1.-), encoded by g.30366.CDS.1833.
- Decanoyl-ACP (n-C10:0ACP) + H+ + Malonyl-[acyl-carrier protein] -> 3-Oxododecanoyl-[acyl-carrier protein] + acyl carrier protein + CO2 in the cytosol. 3-oxoacyl-[acyl-carrier-protein] synthase (n-C12:0) (EC 2.3.1.86), encoded by g.30366.CDS.3024 and g.30366.CDS.3101.
- 3-Oxododecanoyl-[acyl-carrier protein] + H+ + NADPH <-> (R)-3-Hydroxydodecanoyl-[acyl-carrier protein] + NADP+ in the cytosol. 3-oxoacyl-[acyl-carrier-protein] reductase (n-C12:0) (EC 1.1.1.100, 2.3.1.-, 2.3.1.85), encoded by g.30366.CDS.298 or g.30366.CDS.1243 or g.30366.CDS.2304 or g.30366.CDS.3256.
- 10-methyl-trans-undec-2-enoyl-ACP + H+ + NADH -> 10-methyl-undecanoyl-ACP + NAD+ in the cytosol. 10-methyl-trans-undec-2-enoyl-ACPNAD+ oxidoreductase (A-specific), encoded by g.30366.CDS.1833.
- 10-methyl-undecanoyl-ACP + H+ + Malonyl-[acyl-carrier protein] -> 12-methyl-3-oxo-tridecanoyl-ACP + acyl carrier protein + CO2 in the cytosol. 10-methyl-undecanoyl-ACPmalonyl-[acyl-carrier-protein] C-acyltransferase (decarboxylating), encoded by g.30366.CDS.3101 and g.30366.CDS.3024.
- 12-methyl-3-oxo-tridecanoyl-ACP + H+ + NADPH <-> 12-methyl-3-hydroxy-tridecanoyl-ACP + NADP+ in the cytosol. 12-methyl-3-oxo-tridecanoyl-ACPNADP+ oxidoreductase, encoded by g.30366.CDS.2304 or g.30366.CDS.1243 or g.30366.CDS.298 or g.30366.CDS.3256.
- H+ + NADH + trans-Dodec-2-enoyl-[acyl-carrier protein] -> Dodecanoyl-ACP (n-C12:0ACP) + NAD+ in the cytosol. enoyl-[acyl-carrier-protein] reductase (NADH) (n-C12:0) (EC 2.3.1.-), encoded by g.30366.CDS.1833.
- H+ + NADH + trans-3-cis-5-dodecenoyl-[acyl-carrier protein] -> cis-dodec-5-enoyl-[acyl-carrier protein] (n-C12:1) + NAD+ in the cytosol. enoyl-[acyl-carrier-protein] reductase (NADH) (n-C12:1) (EC 1.3.1.9), no gene assigned.
- cis-dodec-5-enoyl-[acyl-carrier protein] (n-C12:1) + H+ + Malonyl-[acyl-carrier protein] -> 3-oxo-cis-myristol-7-eoyl-[acyl-carrier protein] + acyl carrier protein + CO2 in the cytosol. 3-oxoacyl-[acyl-carrier-protein] synthase (n-C14:1) (EC 2.3.1.41), no gene assigned.
- 12-methyl-trans-tridec-2-enoyl-ACP + H+ + NADH -> 12-methyl-tridecanoyl-ACP + NAD+ in the cytosol. 12-methyl-trans-tridec-2-enoyl-ACPNAD+ oxidoreductase (A-specific), encoded by g.30366.CDS.1833.
- 12-methyl-tridecanoyl-ACP + H+ + Malonyl-[acyl-carrier protein] -> 14-methyl-3-oxo-pentadecanoyl-ACP + acyl carrier protein + CO2 in the cytosol. 12-methyl-tridecanoyl-ACPmalonyl-[acyl-carrier-protein] C-acyltransferase (decarboxylating), encoded by g.30366.CDS.3024 and g.30366.CDS.3101.
- 14-methyl-3-oxo-pentadecanoyl-ACP + H+ + NADPH <-> 14-methyl-3-hydroxy-pentadecanoyl-ACP + NADP+ in the cytosol. 14-methyl-3-oxo-pentadecanoyl-ACPNADP+ oxidoreductase, encoded by g.30366.CDS.3256 or g.30366.CDS.2304 or g.30366.CDS.1243 or g.30366.CDS.298.
- H+ + NADH + trans-Tetradec-2-enoyl-[acyl-carrier protein] -> Myristoyl-ACP (n-C14:0ACP) + NAD+ in the cytosol. enoyl-[acyl-carrier-protein] reductase (NADH) (n-C14:0) (EC 2.3.1.-), encoded by g.30366.CDS.1833.
- H+ + Malonyl-[acyl-carrier protein] + Myristoyl-ACP (n-C14:0ACP) -> 3-Oxohexadecanoyl-[acyl-carrier protein] + acyl carrier protein + CO2 in the cytosol. 3-oxoacyl-[acyl-carrier-protein] synthase (n-C16:0) (EC 2.3.1.86), encoded by g.30366.CDS.3101 and g.30366.CDS.3024.
- 3-Oxohexadecanoyl-[acyl-carrier protein] + H+ + NADPH <-> R-3-hydroxypalmitoyl-[acyl-carrier protein] + NADP+ in the cytosol. 3-oxoacyl-[acyl-carrier-protein] reductase (n-C16:0) (EC 1.1.1.100, 2.3.1.-, 2.3.1.85), encoded by g.30366.CDS.1243 or g.30366.CDS.2304 or g.30366.CDS.298 or g.30366.CDS.3256.
- 2 H+ + Malonyl-[acyl-carrier protein] + Myristoyl-ACP (n-C14:0ACP) + NADPH -> R-3-hydroxypalmitoyl-[acyl-carrier protein] + acyl carrier protein + CO2 + NADP+ in the cytosol. 3-hydroxy-palmetoyl-ACP synthesis, no gene assigned.
- H+ + NADH + trans-3-cis-7-myristoleoyl-[acyl-carrier protein] -> NAD+ + cis-tetradec-7-enoyl-[acyl-carrier protein] (n-C14:1) in the cytosol. enoyl-[acyl-carrier-protein] reductase (NADH) (n-C14:1) (EC 1.3.1.9), no gene assigned.
- H+ + Malonyl-[acyl-carrier protein] + cis-tetradec-7-enoyl-[acyl-carrier protein] (n-C14:1) -> 3-oxo-cis-palm-9-eoyl-[acyl-carrier protein] + acyl carrier protein + CO2 in the cytosol. 3-oxoacyl-[acyl-carrier-protein] synthase (n-C16:1) (EC 2.3.1.41), no gene assigned.
- 14-methyl-trans-pentadec-2-enoyl-ACP + H+ + NADH -> 14-methyl-pentadecanoyl-ACP + NAD+ in the cytosol. 14-methyl-trans-pentadec-2-enoyl-ACPNAD+ oxidoreductase (A-specific), encoded by g.30366.CDS.1833.
- H+ + NADH + trans-Hexadec-2-enoyl-[acyl-carrier protein] -> NAD+ + Palmitoyl-ACP (n-C16:0ACP) in the cytosol. enoyl-[acyl-carrier-protein] reductase (NADH) (n-C16:0) (EC 1.3.1.9), encoded by g.30366.CDS.1833.
- H+ + Malonyl-[acyl-carrier protein] + Palmitoyl-ACP (n-C16:0ACP) -> 3-Oxooctadecanoyl-[acyl-carrier protein] + acyl carrier protein + CO2 in the cytosol. 3-oxoacyl-[acyl-carrier-protein] synthase (n-C18:0) (EC 2.3.1.41), encoded by g.30366.CDS.3024 and g.30366.CDS.3101.
- 3-Oxooctadecanoyl-[acyl-carrier protein] + H+ + NADPH <-> (R)-3-Hydroxyoctadecanoyl-[acyl-carrier protein] + NADP+ in the cytosol. 3-oxoacyl-[acyl-carrier-protein] reductase (n-C18:0) (EC 1.1.1.100), encoded by g.30366.CDS.3256 or g.30366.CDS.1243 or g.30366.CDS.2304 or g.30366.CDS.298.
- H+ + NADH + trans-3-cis-9-palmitoleoyl-[acyl-carrier protein] -> cis-hexadec-9-enoyl-[acyl-carrier protein] (n-C16:1) + NAD+ in the cytosol. enoyl-[acyl-carrier-protein] reductase (NADH) (n-C16:1) (EC 1.3.1.9), no gene assigned.
- H+ + cis-hexadec-9-enoyl-[acyl-carrier protein] (n-C16:1) + Malonyl-[acyl-carrier protein] -> 3-oxo-cis-vacc-11-enoyl-[acyl-carrier protein] + acyl carrier protein + CO2 in the cytosol. 3-oxoacyl-[acyl-carrier-protein] synthase (n-C18:1) (EC 2.3.1.179), no gene assigned.
- H+ + NADH + trans-octadec-2-enoyl-[acyl-carrier protein] -> NAD+ + Octadecanoyl-ACP (n-C18:0ACP) in the cytosol. enoyl-[acyl-carrier-protein] reductase (NADH) (n-C18:0) (EC 1.3.1.9), encoded by g.30366.CDS.1833.
- H+ + NADH + trans-3-cis-11-vacceoyl-[acyl-carrier protein] -> NAD+ + cis-octadec-11-enoyl-[acyl-carrier protein] (n-C18:1) in the cytosol. enoyl-[acyl-carrier-protein] reductase (NADH) (n-C18:1) (EC 1.3.1.9), no gene assigned.
- But-2-enoyl-[acyl-carrier protein] + H+ + NADH -> Butyryl-ACP (n-C4:0ACP) + NAD+ in the cytosol. enoyl-[acyl-carrier-protein] reductase (NADH) (n-C4:0) (EC 2.3.1.-), encoded by g.30366.CDS.1833.
- Butyryl-ACP (n-C4:0ACP) + H+ + Malonyl-[acyl-carrier protein] -> 3-Oxohexanoyl-[acyl-carrier protein] + acyl carrier protein + CO2 in the cytosol. 3-oxoacyl-[acyl-carrier-protein] synthase (n-C6:0) (EC 2.3.1.86), encoded by g.30366.CDS.3101 and g.30366.CDS.3024.
- 3-Oxohexanoyl-[acyl-carrier protein] + H+ + NADPH <-> (R)-3-Hydroxyhexanoyl-[acyl-carrier protein] + NADP+ in the cytosol. 3-oxoacyl-[acyl-carrier-protein] reductase (n-C6:0) (EC 1.1.1.100, 2.3.1.-, 2.3.1.85), encoded by g.30366.CDS.3256 or g.30366.CDS.1243 or g.30366.CDS.2304 or g.30366.CDS.298.
- 4-methyl-trans-pent-2-enoyl-ACP + H+ + NADH -> 4-methyl-pentanoyl-ACP + NAD+ in the cytosol. 4-methyl-trans-pent-2-enoyl-ACPNAD+ oxidoreductase (A-specific), encoded by g.30366.CDS.1833.
- 4-methyl-pentanoyl-ACP + H+ + Malonyl-[acyl-carrier protein] -> 6-methyl-3-oxo-heptanoyl-ACP + acyl carrier protein + CO2 in the cytosol. 4-methyl-pentanoyl-ACPmalonyl-[acyl-carrier-protein] C-acyltransferase (decarboxylating), encoded by g.30366.CDS.3101 and g.30366.CDS.3024.
- 6-methyl-3-oxo-heptanoyl-ACP + H+ + NADPH <-> 6-methyl-3-hydroxy-heptanoyl-ACP + NADP+ in the cytosol. 6-methyl-3-oxo-heptanoyl-ACPNADP+ oxidoreductase, encoded by g.30366.CDS.3256 or g.30366.CDS.2304 or g.30366.CDS.1243 or g.30366.CDS.298.
- H+ + NADH + trans-Hex-2-enoyl-[acyl-carrier protein] -> Hexanoyl-ACP (n-C6:0ACP) + NAD+ in the cytosol. enoyl-[acyl-carrier-protein] reductase (NADH) (n-C6:0) (EC 2.3.1.-), encoded by g.30366.CDS.1833.
- H+ + Hexanoyl-ACP (n-C6:0ACP) + Malonyl-[acyl-carrier protein] -> 3-Oxooctanoyl-[acyl-carrier protein] + acyl carrier protein + CO2 in the cytosol. 3-oxoacyl-[acyl-carrier-protein] synthase (n-C8:0) (EC 2.3.1.86), encoded by g.30366.CDS.3024 and g.30366.CDS.3101.
- 3-Oxooctanoyl-[acyl-carrier protein] + H+ + NADPH <-> (R)-3-Hydroxyoctanoyl-[acyl-carrier protein] + NADP+ in the cytosol. 3-oxoacyl-[acyl-carrier-protein] reductase (n-C8:0) (EC 1.1.1.100, 2.3.1.-, 2.3.1.85), encoded by g.30366.CDS.3256 or g.30366.CDS.298 or g.30366.CDS.2304 or g.30366.CDS.1243.
- 6-methyl-trans-hept-2-enoyl-ACP + H+ + NADH -> 6-methyl-heptanoyl-ACP + NAD+ in the cytosol. 6-methyl-trans-hept-2-enoyl-ACPNAD+ oxidoreductase (A-specific), encoded by g.30366.CDS.1833.
- 6-methyl-heptanoyl-ACP + H+ + Malonyl-[acyl-carrier protein] -> 8-methyl-3-oxo-nonanoyl-ACP + acyl carrier protein + CO2 in the cytosol. 6-methyl-heptanoyl-ACPmalonyl-[acyl-carrier-protein] C-acyltransferase (decarboxylating), encoded by g.30366.CDS.3101 and g.30366.CDS.3024.
- 8-methyl-3-oxo-nonanoyl-ACP + H+ + NADPH <-> 8-methyl-3-hydroxy-nonanoyl-ACP + NADP+ in the cytosol. 8-methyl-3-oxo-nonanoyl-ACPNADP+ oxidoreductase, encoded by g.30366.CDS.3256 or g.30366.CDS.1243 or g.30366.CDS.2304 or g.30366.CDS.298.
- H+ + NADH + trans-Oct-2-enoyl-[acyl-carrier protein] -> NAD+ + Octanoyl-ACP (n-C8:0ACP) in the cytosol. enoyl-[acyl-carrier-protein] reductase (NADH) (n-C8:0) (EC 2.3.1.-), encoded by g.30366.CDS.1833.
- H+ + Malonyl-[acyl-carrier protein] + Octanoyl-ACP (n-C8:0ACP) -> 3-Oxodecanoyl-[acyl-carrier protein] + acyl carrier protein + CO2 in the cytosol. 3-oxoacyl-[acyl-carrier-protein] synthase (n-C10:0) (EC 2.3.1.86), encoded by g.30366.CDS.3024 and g.30366.CDS.3101.
- 3-Oxodecanoyl-[acyl-carrier protein] + H+ + NADPH <-> (R)-3-Hydroxydecanoyl-[acyl-carrier protein] + NADP+ in the cytosol. 3-oxoacyl-[acyl-carrier-protein] reductase (n-C10:0) (EC 1.1.1.100, 2.3.1.-, 2.3.1.85), encoded by g.30366.CDS.3256 or g.30366.CDS.2304 or g.30366.CDS.1243 or g.30366.CDS.298.
- 8-methyl-trans-non-2-enoyl-ACP + H+ + NADH -> 8-methyl-nonanoyl-ACP + NAD+ in the cytosol. 8-methyl-trans-non-2-enoyl-ACPNAD+ oxidoreductase (A-specific), encoded by g.30366.CDS.1833.
- 8-methyl-nonanoyl-ACP + H+ + Malonyl-[acyl-carrier protein] -> 10-methyl-3-oxo-undecanoyl-ACP + acyl carrier protein + CO2 in the cytosol. 8-methyl-nonanoyl-ACPmalonyl-[acyl-carrier-protein] C-acyltransferase (decarboxylating), encoded by g.30366.CDS.3024 and g.30366.CDS.3101.
- 10-methyl-3-oxo-undecanoyl-ACP + H+ + NADPH <-> 10-methyl-3-hydroxy-undecanoyl-ACP + NADP+ in the cytosol. 10-methyl-3-oxo-undecanoyl-ACPNADP+ oxidoreductase, encoded by g.30366.CDS.2304 or g.30366.CDS.1243 or g.30366.CDS.298 or g.30366.CDS.3256.
- Acetyl-ACP + H+ + Malonyl-[acyl-carrier protein] -> acyl carrier protein + Acetoacetyl-ACP + CO2 in the cytosol. beta-ketoacyl-ACP synthase (EC 2.3.1.-, 2.3.1.179, 2.3.1.180), encoded by g.30366.CDS.3024 and g.30366.CDS.3101.
- Acetoacetyl-ACP + H+ + NADPH <-> (3R)-3-Hydroxyacyl-[acyl-carrier protein] + NADP+ in the cytosol. 3-oxoacyl-[acyl-carrier-protein] reductase (n-C4:0) (EC 1.1.1.100), encoded by g.30366.CDS.3256 or g.30366.CDS.2304 or g.30366.CDS.1243 or g.30366.CDS.298.